Arginine biosynthesis - Marinobacter sp. NP-4(2019)
KEGG pathway manp00220
Organism: Marinobacter sp. NP-4(2019) (Prokaryotes > Bacteria > other Gammaproteobacteria > Marinobacter)
Genes are placed on KEGG's reference pathway by orthology. The organism may not use every step.
Class: Metabolism > Amino acid metabolism

[Arginine biosynthesis, ornithine => arginine (module M00844, complete in this genome)]
Step 1: Carbamoyl phosphate + L-Ornithine => L-Citrulline. Carbamoyl phosphate + L-Ornithine <=> Orthophosphate + L-Citrulline (R01398, EC 2.1.3.3). Catalysed by ornithine carbamoyltransferase: argF (EHN06_05555).
Step 2: L-Citrulline + L-Aspartate => N-(L-Arginino)succinate. ATP + L-Citrulline + L-Aspartate <=> AMP + Diphosphate + N-(L-Arginino)succinate (R01954, EC 6.3.4.5). Catalysed by argininosuccinate synthase: EHN06_13540.
Step 3: N-(L-Arginino)succinate => L-Arginine + Fumarate. N-(L-Arginino)succinate <=> Fumarate + L-Arginine (R01086, EC 4.3.2.1). Catalysed by argininosuccinate lyase: argH (EHN06_03275).

[Ornithine-ammonia cycle (module M00978, partly present)]
Step 1: Ammonia => L-Glutamine. ATP + L-Glutamate + Ammonia <=> ADP + Orthophosphate + L-Glutamine (R00253, EC 6.3.1.2). Catalysed by glutamine synthetase: EHN06_04155, EHN06_11810.
Step 2: L-Glutamine => Carbamoyl phosphate. 2 ATP + L-Glutamine + HCO3- + H2O <=> 2 ADP + Orthophosphate + L-Glutamate + Carbamoyl phosphate (R00575, EC 6.3.5.5). Catalysed by carbamoyl-phosphate synthase large subunit: EHN06_17210; carbamoyl-phosphate synthase small subunit: EHN06_17215.
Step 3: Carbamoyl phosphate => L-Citrulline. Reaction R01398 (argF), as in step 1 of module M00844.
Step 4: L-Citrulline => N-(L-Arginino)succinate. Reaction R01954 (EHN06_13540), as in step 2 of module M00844.
Step 5: N-(L-Arginino)succinate => L-Arginine. Reaction R01086 (argH), as in step 3 of module M00844.
Step 6: L-Arginine => CO2 + Ammonia. Reaction R13308. No gene is listed for this step.

[Ornithine biosynthesis, glutamate => ornithine (module M00028, partly present)]
Step 1: L-Glutamate => N-Acetyl-L-glutamate. Acetyl-CoA + L-Glutamate <=> CoA + N-Acetyl-L-glutamate (R00259, EC 2.3.1.1). Catalysed by glutamate N-acetyltransferase / amino-acid N-acetyltransferase: argJ (EHN06_04955); amino-acid N-acetyltransferase: EHN06_18245.
Step 2: N-Acetyl-L-glutamate => N-Acetyl-L-glutamate 5-phosphate. Reaction R02649. No gene is listed for this step.
Step 3: N-Acetyl-L-glutamate 5-phosphate => N-Acetyl-L-glutamate 5-semialdehyde. N-Acetyl-L-glutamate 5-semialdehyde + Orthophosphate + NADP+ <=> N-Acetyl-L-glutamate 5-phosphate + NADPH + H+ (R03443, EC 1.2.1.38). Catalysed by N-acetyl-gamma-glutamyl-phosphate reductase: EHN06_03795.
Step 4: N-Acetyl-L-glutamate 5-semialdehyde => N-Acetylornithine. Reaction R02283. No gene is listed for this step.
Step 5: N-Acetylornithine <=> L-Ornithine. N-Acetylornithine + L-Glutamate <=> L-Ornithine + N-Acetyl-L-glutamate (R02282, EC 2.3.1.35). Catalysed by glutamate N-acetyltransferase / amino-acid N-acetyltransferase: argJ.

[Further reactions]
L-Glutamate <=> Ammonia. L-Glutamate + NAD+ + H2O <=> 2-Oxoglutarate + Ammonia + NADH + H+ (R00243, EC 1.4.1.2, 1.4.1.3). Catalysed by glutamate dehydrogenase (NAD(P)+): EHN06_20020; glutamate dehydrogenase: EHN06_13030, EHN06_15180, EHN06_19665.
L-Glutamate <=> Ammonia. L-Glutamate + NADP+ + H2O <=> 2-Oxoglutarate + Ammonia + NADPH + H+ (R00248, EC 1.4.1.3). Catalysed by glutamate dehydrogenase (NAD(P)+): EHN06_20020.
L-Glutamine => Ammonia. L-Glutamine + H2O <=> L-Glutamate + Ammonia (R00256, EC 6.3.5.5). Catalysed by carbamoyl-phosphate synthase large subunit: EHN06_17210; carbamoyl-phosphate synthase small subunit: EHN06_17215.
Urea <=> Urea-1-carboxylate. ATP + Urea + HCO3- <=> ADP + Orthophosphate + Urea-1-carboxylate (R00774, EC 6.3.4.6). Catalysed by urea/guanidine carboxylase: uca (EHN06_15970).
Urea-1-carboxylate => CO2. Urea-1-carboxylate + H2O <=> 2 CO2 + 2 Ammonia (R00005, EC 3.5.1.54). Catalysed by allophanate hydrolase: atzF (EHN06_15965).
2-Oxoglutarate => L-Glutamate. L-Alanine + 2-Oxoglutarate <=> Pyruvate + L-Glutamate (R00258, EC 2.6.1.2). Catalysed by alanine-synthesizing transaminase: EHN06_12065.
2-Oxoglutarate => L-Glutamate. L-Aspartate + 2-Oxoglutarate <=> Oxaloacetate + L-Glutamate (R00355, EC 2.6.1.1). Catalysed by aspartate aminotransferase: EHN06_08475, EHN06_18010.

[Modules complete in this genome]
Arginine biosynthesis, ornithine => arginine (M00844)
